One subsystem of AGORA2 Carnobacterium maltaromaticum DSM 20722, a genome-scale metabolic model of Carnobacterium maltaromaticum DSM 20722, version 2.01: 55 reactions and 32 genes.

reaction | equation | compartment | EC | gene rule | PMID
2,3-Cyclic UMP 3-nucleotidohydrolase | 2,3-cyclic UMP(1-) + H2O => 3-UMP(2-) + H+ | cytosol | 3.1.4.16 | IV75_RS10430 or IV75_RS08505 | -
2,3-Cyclic CMP 3-nucleotidohydrolase | 2,3-Cyclic CMP + H2O => 3-cmp + H+ | cytosol | 3.1.4.16 | IV75_RS08505 or IV75_RS10430 | -
2,3-Cyclic AMP 3-nucleotidohydrolase | 2,3-Cyclic AMP + H2O => 3-AMP(2-) + H+ | cytosol | 3.1.4.16 | IV75_RS10430 or IV75_RS08505 | -
2,3-Cyclic GMP 3-nucleotidohydrolase | 2,3-Cyclic GMP + H2O => 3-GMP + H+ | cytosol | 3.1.4.16 | IV75_RS10430 or IV75_RS08505 | -
Adenylate Kinase | AMP + ATP <=> 2 ADP | cytosol | 2.7.4.3 | IV75_RS06665 | -
Adenylate Cyclase | ATP => 3,5-cyclic AMP(1-) + Diphosphate | cytosol | 4.6.1.1 | IV75_RS10850 or IV75_RS10850 | -
ADPribose Diphosphatase | ADPribose + H2O => AMP + 2 H+ + alpha-D-Ribose 5-phosphate | cytosol | 3.6.1.13 | IV75_RS00240 | -
Adenylosuccinate Synthase | L-aspartate + GTP + IMP => N6-(1,2-Dicarboxyethyl)-AMP + GDP + 2 H+ + phosphate | cytosol | 6.3.4.4 | IV75_RS05450 | -
3, 5-Bisphosphate Nucleotidase | H2O + adenosine 3,5-bismonophosphate(4-) => AMP + phosphate | cytosol | 3.1.3.7, 3.1.3.97 | - | -
ATPcytidine 5-Phosphotransferase | ATP + Cytidine => ADP + CMP + H+ | cytosol | 2.7.1.213, 2.7.1.48 | IV75_RS00745 | -
cytidine kinase (GTP) | Cytidine + GTP => CMP + GDP + H+ | cytosol | 2.7.1.213, 2.7.1.48 | IV75_RS00745 | -
ITPcytidine 5-phosphotransferase | Cytidine + ITP(3-) => CMP + H+ + IDP(3-) | cytosol | 2.7.4.14 | IV75_RS01640 | -
Cytidylate Kinase (CMP) | ATP + CMP <=> ADP + CDP | cytosol | 2.7.4.14, 2.7.4.25 | IV75_RS01640 | -
Ribonucleoside-Diphosphate Reductase (CDP) | CDP + Reduced thioredoxin => dCDP + H2O + Oxidized thioredoxin | cytosol | 1.17.4.1 | IV75_RS04100 and IV75_RS04095 and IV75_RS04105 | -
Cytidylate Kinase (dCMP) | ATP + dCMP <=> ADP + dCDP | cytosol | 2.7.4.13, 2.7.4.14, 2.7.4.25 | IV75_RS01640 | -
Deoxyuridine Kinase (ATP:Deoxyuridine) | ATP + Deoxyuridine => ADP + dUMP + H+ | cytosol | 2.7.1.145, 2.7.1.21 | IV75_RS11020 | -
Thymidylate Synthase | dUMP + 5,10-Methylenetetrahydrofolate => 7,8-Dihydrofolate + dTMP | cytosol | 2.1.1.45 | IV75_RS01905 | -
DTMP Kinase | ATP + dTMP => ADP + dTDP | cytosol | 2.7.4.12, 2.7.4.13, 2.7.4.9 | IV75_RS15915 | -
Nucleoside-Diphosphate Kinase (ATP:dTDP) | ATP + dTDP <=> ADP + dTTP | cytosol | 2.7.4.6 | - | -
Deoxyuridine Phosphorylase | Deoxyuridine + phosphate <=> 2-Deoxy-D-ribose 1-phosphate + uracil | cytosol | 2.4.2.1, 2.4.2.2, 2.4.2.3, 2.4.2.4 | (IV75_RS07745 or IV75_RS01945 or IV75_RS01575) or IV75_RS07790 | -
IMP Dehydrogenase | H2O + IMP + NAD+ => H+ + NADH + Xanthosine 5-phosphate | cytosol | 1.1.1.205 | IV75_RS09050 | -
GMP Synthase | ATP + L-glutamine + H2O + Xanthosine 5-phosphate => AMP + L-glutamate + GMP + 2 H+ + Diphosphate | cytosol | 6.3.5.2 | IV75_RS08255 | -
Guanylate Kinase (GMP:ATP) | ATP + GMP <=> ADP + GDP | cytosol | 2.7.4.8 | IV75_RS01260 | -
guanylate kinase (GMPdATP) | dATP + GMP <=> dADP + GDP | cytosol | 2.7.4.8 | IV75_RS01260 | -
ATP:AMP Phosphotransferase Ec:2.7.4.11 | ATP + dAMP(2-) <=> ADP + dADP | cytosol | 2.7.4.11 | IV75_RS06665 | -
5-Nucleotidase (GMP) | GMP + H2O => Guanosine + phosphate | cytosol | 3.1.3.5 | IV75_RS06135 or IV75_RS09090 | -
Guanosine ribohydrolase | Guanosine + H2O => Guanine + D-ribose | cytosol | 3.2.2.1 | IV75_RS00575 | -
5-Nucleotidase (XMP) | H2O + Xanthosine 5-phosphate => phosphate + xanthosine | cytosol | 3.1.3.5 | IV75_RS09090 or IV75_RS06135 | -
Purine-Nucleoside Phosphorylase (Xanthosine) | phosphate + xanthosine <=> alpha-D-Ribose 1-phosphate + Xanthine | cytosol | 2.4.2.-, 2.4.2.1 | IV75_RS07745 or IV75_RS01945 or IV75_RS01575 | -
Purine-Nucleoside Phosphorylase (Adenosine) | Adenosine + phosphate <=> Adenine + alpha-D-Ribose 1-phosphate | cytosol | 2.4.2.1 | IV75_RS01945 or IV75_RS01575 or IV75_RS07745 | -
adenine deaminase | Adenine + H2O + H+ => Hypoxanthine + Ammonium | cytosol | 3.5.4.2 | IV75_RS06290 | -
Xanthosine hydrolase | H2O + xanthosine => D-ribose + Xanthine | cytosol | 3.2.2.8 | IV75_RS00575 | -
Inosine hydrolase | H2O + Inosine => Hypoxanthine + D-ribose | cytosol | 3.2.2.8 | IV75_RS00575 | -
Nucleoside-Diphosphate Kinase (ATP:GDP) | ATP + GDP <=> ADP + GTP | cytosol | 2.7.4.6 | - | -
Nucleoside-Diphosphate Kinase (ATP:UDP) | ATP + UDP <=> ADP + UTP | cytosol | 2.7.4.6 | - | -
CTP Synthase (NH3) | ATP + Ammonium + UTP => ADP + CTP + 2 H+ + phosphate | cytosol | 6.3.4.2 | IV75_RS07905 | -
ribonucleoside-triphosphate reductase (CTP) | CTP + Reduced thioredoxin => dCTP + H2O + Oxidized thioredoxin | cytosol | 1.17.4.2 | IV75_RS14270 | -
UTPcytidine 5-phosphotransferase | Cytidine + UTP => CMP + H+ + UDP | cytosol | 2.7.1.48 | IV75_RS00745 | -
ribonucleoside-triphosphate reductase (UTP) | Reduced thioredoxin + UTP => dUTP + H2O + Oxidized thioredoxin | cytosol | 1.17.4.2 | IV75_RS14270 | -
5-Nucleotidase (AMP) | AMP + H2O => Adenosine + phosphate | cytosol | 3.1.3.5 | IV75_RS06135 or IV75_RS09090 | -
Ribonucleoside-Diphosphate Reductase (ADP) | ADP + Reduced thioredoxin => dADP + H2O + Oxidized thioredoxin | cytosol | 1.17.4.1 | IV75_RS04100 and IV75_RS04105 and IV75_RS04095 | -
Ribonucleoside-Diphosphate Reductase (GDP) | GDP + Reduced thioredoxin => dGDP + H2O + Oxidized thioredoxin | cytosol | 1.17.4.1 | IV75_RS04105 and IV75_RS04095 and IV75_RS04100 | -
Deoxyguanylate Kinase (dGMP:ATP) | ATP + dGMP <=> ADP + dGDP | cytosol | 2.7.4.12, 2.7.4.13, 2.7.4.8 | IV75_RS01260 | -
Ribonucleoside-Diphosphate Reductase (UDP) | Reduced thioredoxin + UDP => dUDP + H2O + Oxidized thioredoxin | cytosol | 1.17.4.1 | IV75_RS04100 and IV75_RS04095 and IV75_RS04105 | -
ribonucleoside-triphosphate reductase (ATP) | ATP + Reduced thioredoxin => dATP + H2O + Oxidized thioredoxin | cytosol | 1.17.4.2 | IV75_RS14270 | -
ribonucleoside-triphosphate reductase (GTP) | GTP + Reduced thioredoxin => dGTP + H2O + Oxidized thioredoxin | cytosol | 1.17.4.2 | IV75_RS14270 | -
Nucleoside triphosphate tripolyhydrolase | dGTP + H2O => Deoxyguanosine + triphosphate(5-) | cytosol | 3.1.5.1 | IV75_RS13890 or IV75_RS07945 or IV75_RS14595 | -
ATP:Deoxyguanosine 5-Phosphotransferase | ATP + Deoxyguanosine => ADP + dGMP + H+ | cytosol | 2.7.1.113 | IV75_RS13560 and IV75_RS13560 | -
5-Nucleotidase (dGMP) | dGMP + H2O => Deoxyguanosine + phosphate | cytosol | 3.1.3.5, 3.1.3.89 | IV75_RS06135 or IV75_RS09090 | -
adenylate kinase (Inorganic triphosphate) | AMP + triphosphate(5-) <=> ADP + Diphosphate | cytosol | 2.7.4.3 | IV75_RS06665 | -
Thymidine Kinase (ATP:Thymidine) | ATP + Thymidine => ADP + dTMP + H+ | cytosol | 2.7.1.145, 2.7.1.21 | IV75_RS11020 | -
UMP Kinase | ATP + UMP <=> ADP + UDP | cytosol | 2.7.4.14, 2.7.4.22, 2.7.4.4 | - | -
Deoxyadenosine Deaminase | 2-deoxyadenosine + H2O + H+ => Deoxyinosine + Ammonium | cytosol | 3.5.4.4 | IV75_RS04680 | -
Deoxyadenosine Kinase | ATP + 2-deoxyadenosine => ADP + dAMP(2-) + H+ | cytosol | 2.7.1.145, 2.7.1.74, 2.7.1.76 | IV75_RS13560 and IV75_RS13560 | -
5-Nucleotidase (dAMP) | dAMP(2-) + H2O => 2-deoxyadenosine + phosphate | cytosol | 3.1.3.5, 3.1.3.89 | IV75_RS09090 or IV75_RS06135 | -

Subsystem: Nucleotide interconversion